One subsystem of Lactobacillus plantarum strain SRCM101060 (Tjmoutinho/Lactobacillus), a genome-scale metabolic model of Lactiplantibacillus plantarum: 7 reactions and 4 genes.
The model file names no subsystems; reactions are grouped by the subsystem or pathway that their identifiers have in BiGG, VMH, KEGG or MetaCyc, so a group may be only a fragment of its pathway.

1. D-erythrose 4-phosphate:NAD+ oxidoreductase, EC 1.2.1.72
   H2O + NAD + D-Erythrose4-phosphate → NADH + 2 H+ + 4-Phosphoerythronate  (cytosol)
   Genes: 1590_._268_._peg_._924

2. ATP:pyridoxal 5'-phosphotransferase, EC 2.7.1.35
   ATP + Pyridoxal ⇌ ADP + Pyridoxal phosphate + H+  (cytosol)
   Genes: 1590_._268_._peg_._1028

3. O-Phospho-4-hydroxy-L-threonine phospho-lyase (adding water), EC 4.2.3.1
   H2O + 4-(Phosphonooxy)-threonine → Phosphate + 4-Hydroxy-L-threonine  (cytosol)
   Genes: 1590_._268_._peg_._1848

4. ATP:pyridoxine 5'-phosphotransferase, EC 2.7.1.-, 2.7.1.35
   ATP + Pyridoxol ⇌ ADP + H+ + Pyridoxine phosphate  (cytosol)
   Genes: 1590_._268_._peg_._1028

5. ATP:pyridoxal 5'-phosphotransferase, EC 2.7.1.35
   ATP + PM ⇌ ADP + H+ + Pyridoxamine phosphate  (cytosol)
   Genes: 1590_._268_._peg_._1028

6. O-Phospho-4-hydroxy-L-threonine:2-oxoglutarate aminotransferase, EC 2.6.1.52
   2-Oxoglutarate + 4-(Phosphonooxy)-threonine ⇌ L-Glutamate + 2-Oxo-3-hydroxy-4-phosphobutanoate  (cytosol)
   Genes: 1590_._268_._peg_._1143

7. Pyridoxal 5-phosphate synthase
   L-Glutamine + Glyceraldehyde3-phosphate + D-Ribulose5-phosphate → 3 H2O + Phosphate + Pyridoxal phosphate + L-Glutamate + H+  (cytosol)

Genes: 1590_._268_._peg_._924, 1590_._268_._peg_._1028, 1590_._268_._peg_._1848, 1590_._268_._peg_._1143

Subsystem: Vitamin B6 metabolism